Cardiolipin Biosynthesis CL(11:0/15:0/i-15:0/i-16:0) (PW186224)

Organism: Homo sapiens
Category: Metabolic

Description:
Cardiolipin (CL) is an important component of the inner mitochondrial membrane where it constitutes about 20% of the total lipid composition. It is essential for the optimal function of numerous enzymes that are involved in mitochondrial energy metabolism (Wikipedia). Cardiolipin biosynthesis occurs mainly in the mitochondria, but there also exists an alternative synthesis route for CDP-diacylglycerol that takes place in the endoplasmic reticulum. This second route may supplement this pathway. All membrane-localized enzymes are coloured dark green in the image. First, dihydroxyacetone phosphate (or glycerone phosphate) from glycolysis is used by the cytosolic enzyme glycerol-3-phosphate dehydrogenase [NAD(+)] to synthesize sn-glycerol 3-phosphate. Second, the mitochondrial outer membrane enzyme glycerol-3-phosphate acyltransferase esterifies an acyl-group to the sn-1 position of sn-glycerol 3-phosphate to form 1-acyl-sn-glycerol 3-phosphate (lysophosphatidic acid or LPA). Third, the enzyme 1-acyl-sn-glycerol-3-phosphate acyltransferase converts LPA into phosphatidic acid (PA or 1,2-diacyl-sn-glycerol 3-phosphate) by esterifying an acyl-group to the sn-2 position of the glycerol backbone. PA is then transferred to the inner mitochondrial membrane to continue cardiolipin synthesis. Fourth, magnesium-dependent phosphatidate cytidylyltransferase catalyzes the conversion of PA into CDP-diacylglycerol. Fifth, CDP-diacylglycerol--glycerol-3-phosphate 3-phosphatidyltransferase synthesizes phosphatidylglycerophosphate (PGP). Sixth, phosphatidylglycerophosphatase and protein-tyrosine phosphatase dephosphorylates PGP to form phosphatidylglycerol (PG). Last, cardiolipin synthase catalyzes the synthesis of cardiolipin by transferring a phosphatidyl group from a second CDP-diacylglycerol to PG. It requires a divalent metal cation cofactor.

Proteins:
Glycerol-3-phosphate dehydrogenase [NAD(+)], cytoplasmic (GPD1, P21695); 1-Acyl-sn-glycerol-3-phosphate acyltransferase epsilon (AGPAT5, Q9NUQ2); Phosphatidate cytidylyltransferase 2 (CDS2, O95674); CDP-diacylglycerol--glycerol-3-phosphate 3-phosphatidyltransferase, mitochondrial (PGS1, Q32NB8); Phosphatidylglycerophosphatase and protein-tyrosine phosphatase 1 (PTPMT1, Q8WUK0); Cardiolipin synthase (CRLS1, Q9UJA2); Glycerol-3-phosphate acyltransferase

Genes in the diagram:
GPAM

Metabolites:
CDP-DG(i-15:0/i-16:0); Coenzyme A; Cytidine monophosphate; Cytidine triphosphate; Dihydroxyacetone phosphate; Glycerol 3-phosphate; Hydrogen Ion; NAD; NADH; Pentadecanoyl-CoA; PG(16:0/16:0); Phosphate; Pyrophosphate; Undecanoyl-CoA; Water

Reactions among these elements:
1. Dihydroxyacetone phosphate + NADH => Glycerol 3-phosphate + NAD; catalysed by Glycerol-3-phosphate dehydrogenase [NAD(+)], cytoplasmic (GPD1)

References:
PMID 16678169, PMID 21173190, PMID 22409430, PMID 18238778, PMID 16460752